Lactobacillus rhamnosus strain WQ2 (Tjmoutinho/Lactobacillus): Primary bile acid biosynthesis
Organism: Lacticaseibacillus rhamnosus
6 reactions and 2 genes.
The model file names no subsystems; reactions are grouped by the subsystem or pathway that their identifiers have in BiGG, VMH, KEGG or MetaCyc, so a group may be only a fragment of its pathway.

1. chenodeoxycholoyltaurine amidohydrolase, EC 3.5.1.24, 3.5.1.74
   H2O + Taurochenodeoxycholate ⇌ Taurine + Chenodiol  (cytosol)
   Genes: 47715_._249_._peg_._628

2. Taurocholate amidohydrolase, EC 3.5.1.24
   H2O + Taurocholate ⇌ Taurine + Cholate  (cytosol)
   Genes: 47715_._249_._peg_._628

3. Glycocholate amidohydrolase, EC 3.5.1.24
   H2O + Glycocholate ⇌ Glycine + Cholate  (cytosol)
   Genes: 47715_._249_._peg_._628

4. Glycochenodeoxycholate amidohydrolase, EC 3.5.1.24
   H2O + Glycochenodeoxycholate ⇌ Glycine + Chenodiol  (cytosol)
   Genes: 47715_._249_._peg_._628

5. 3alpha,7alpha,12alpha-trihydroxy-5beta-cholanoyl-CoA:propanoyl-CoA C-acyltransferase, EC 2.3.1.176
   Propionyl-CoA + Choloyl-CoA ⇌ CoA + 3alpha,7alpha,12alpha-Trihydroxy-5beta-24-oxocholestanoyl-CoA  (cytosol)
   Genes: 47715_._249_._peg_._2634

6. Propanoyl-CoA:acetyl-CoA C-acyltransferase, EC 2.3.1.176
   Propionyl-CoA + Chenodeoxycholoyl-CoA ⇌ CoA + 3alpha,7alpha-Dihydroxy-5beta-24-oxocholestanoyl-CoA  (cytosol)
   Genes: 47715_._249_._peg_._2634

Genes: 47715_._249_._peg_._628, 47715_._249_._peg_._2634